One subsystem of Model Exported from COBRA Toolbox (Robaina/cgem_galapagos), a genome-scale metabolic model of Prochlorococcus marinus subsp. pastoris str. CCMP1986: 5 reactions and 7 genes.

- ATP + D-Fructose <=> ADP + D-Fructose 6-phosphate in the cytoplasm. ATP:D-fructose 6-phosphotransferase, encoded by COBRAProtein531 [PMM1627].
- GDP + D-Mannose 1-phosphate => Orthophosphate + GDP-mannose in the cytoplasm. GDP:D-mannose-1-phosphate guanylyltransferase, encoded by COBRAProtein51 [PMM0152] and COBRAProtein419 [PMM1216] and COBRAProtein410 [PMM1196].
- GDP-mannose => H2O + GDP-4-dehydro-6-deoxy-D-mannose in the cytoplasm. GDP-alpha-D-mannose 4,6-hydro-lyase, encoded by COBRAProtein416 [PMM1208].
- NADPH + H+ + GDP-4-dehydro-6-deoxy-D-mannose <=> NADP+ + GDP-L-fucose in the cytoplasm. GDP-L-fucose:NADP+ 4-oxidoreductase, encoded by COBRAProtein415 [PMM1207].
- GTP + D-Mannose 1-phosphate => Diphosphate + GDP-mannose in the cytoplasm. GTP:alpha-D-mannose-1-phosphate guanylyltransferase, encoded by COBRAProtein51 [PMM0152] and COBRAProtein112 [PMM0278].

Subsystem: Fructose and mannose metabolism